One subsystem of Model Exported from COBRA Toolbox (emilpaulitz/PCM), a genome-scale metabolic model of an organism or community that the file does not name: 8 reactions and 2 genes.

1. 2-oxoglutarate:NAD+ 2-oxidoreductase (CoA-succinylating);, EC 1.2.1.105
   alpha-Ketoglutarate, 2-Oxoglutarate + CoA + NAD+ + 0.44695 prot_standard -> NADH + Succinyl-CoA + CO2, carbon dioxide  (chloroplast)
   Note: Evidence and GPR from Uniprot or BRENDA

2. (S)-malate:NAD+ oxidoreductase, EC 1.1.1.37
   Malate + NAD+ + 0.00206286 prot_G00817 -> NADH + Oxaloacetate + H+, proton  (chloroplast)
   Genes: ATIshikawa_3G43050

3. (S)-malate:NAD+ oxidoreductase (reversible), EC 1.1.1.37
   NADH + Oxaloacetate + H+, proton + 0.0021426 prot_G00817 -> Malate + NAD+  (chloroplast)
   Genes: ATIshikawa_3G43050

4. (S)-malate hydro-lyase (fumarate-forming), EC 4.2.1.2
   Malate + 0.44695 prot_standard -> H2O, water + Fumarate  (chloroplast)
   Note: Imported from aragem model, gpr from Uniprot

5. acetyl-CoA:oxaloacetate C-acetyltransferase (thioester-hydrolysing), EC 2.3.3.1, 2.3.3.3, 2.3.3.5, 2.3.3.16
   H2O, water + [FA0705] CoA 2:0 [Acetyl coenzyme A] + Oxaloacetate + 0.44695 prot_standard -> H+, proton + Citrate + CoA  (chloroplast)

6. citrate hydro-lyase (cis-aconitate-forming), EC 4.2.1.3
   Citrate + 4.73318 prot_G00564 -> H2O, water + cis-Aconitate  (chloroplast)
   Genes: ATIshikawa_2G14040

7. (S)-malate hydro-lyase (fumarate-forming) (reversible), EC 4.2.1.2
   H2O, water + Fumarate + 0.44695 prot_standard -> Malate  (chloroplast)
   Note: Imported from aragem model, gpr from Uniprot

8. citrate hydro-lyase (cis-aconitate-forming) (reversible), EC 4.2.1.3
   H2O, water + cis-Aconitate + 4.8242 prot_G00564 -> Citrate  (chloroplast)
   Genes: ATIshikawa_2G14040

Subsystem: MetaCyc:TCA cycle II (plants and fungi)